Cardiolipin Biosynthesis CL(10:0/i-13:0/20:0/25:0) (SMP0180772)

Organism: Homo sapiens
Category: Metabolic

Description:
Cardiolipin (CL) is an important component of the inner mitochondrial membrane where it constitutes about 20% of the total lipid composition. It is essential for the optimal function of numerous enzymes that are involved in mitochondrial energy metabolism (Wikipedia). Cardiolipin biosynthesis occurs mainly in the mitochondria, but there also exists an alternative synthesis route for CDP-diacylglycerol that takes place in the endoplasmic reticulum. This second route may supplement this pathway. All membrane-localized enzymes are coloured dark green in the image. First, dihydroxyacetone phosphate (or glycerone phosphate) from glycolysis is used by the cytosolic enzyme glycerol-3-phosphate dehydrogenase [NAD(+)] to synthesize sn-glycerol 3-phosphate. Second, the mitochondrial outer membrane enzyme glycerol-3-phosphate acyltransferase esterifies an acyl-group to the sn-1 position of sn-glycerol 3-phosphate to form 1-acyl-sn-glycerol 3-phosphate (lysophosphatidic acid or LPA). Third, the enzyme 1-acyl-sn-glycerol-3-phosphate acyltransferase converts LPA into phosphatidic acid (PA or 1,2-diacyl-sn-glycerol 3-phosphate) by esterifying an acyl-group to the sn-2 position of the glycerol backbone. PA is then transferred to the inner mitochondrial membrane to continue cardiolipin synthesis. Fourth, magnesium-dependent phosphatidate cytidylyltransferase catalyzes the conversion of PA into CDP-diacylglycerol. Fifth, CDP-diacylglycerol--glycerol-3-phosphate 3-phosphatidyltransferase synthesizes phosphatidylglycerophosphate (PGP). Sixth, phosphatidylglycerophosphatase and protein-tyrosine phosphatase dephosphorylates PGP to form phosphatidylglycerol (PG). Last, cardiolipin synthase catalyzes the synthesis of cardiolipin by transferring a phosphatidyl group from a second CDP-diacylglycerol to PG. It requires a divalent metal cation cofactor.

Proteins:
Glycerol-3-phosphate dehydrogenase [NAD(+)], cytoplasmic (GPD1, P21695); 1-Acyl-sn-glycerol-3-phosphate acyltransferase epsilon (AGPAT5, Q9NUQ2); Phosphatidate cytidylyltransferase 2 (CDS2, O95674); CDP-diacylglycerol--glycerol-3-phosphate 3-phosphatidyltransferase, mitochondrial (PGS1, Q32NB8); Phosphatidylglycerophosphatase and protein-tyrosine phosphatase 1 (PTPMT1, Q8WUK0); Cardiolipin synthase (CRLS1, Q9UJA2); Glycerol-3-phosphate acyltransferase

Genes in the diagram:
GPAM

Metabolites:
CDP-DG(20:0/25:0); Coenzyme A; Cytidine monophosphate; Cytidine triphosphate; Decanoyl-CoA; Dihydroxyacetone phosphate; Glycerol 3-phosphate; Hydrogen Ion; Isotridecanoyl-CoA; LysoPA(10:0/0:0); NAD; NADH; PA(10:0/i-13:0); PG(16:0/16:0); Phosphate; Pyrophosphate; Water

Reactions among these elements:
1. Dihydroxyacetone phosphate + NADH => Glycerol 3-phosphate + NAD; catalysed by Glycerol-3-phosphate dehydrogenase [NAD(+)], cytoplasmic (GPD1)
2. Decanoyl-CoA + Glycerol 3-phosphate => Coenzyme A + LysoPA(10:0/0:0); catalysed by Glycerol-3-phosphate acyltransferase (GPAM), glycerol-3-phosphate acyltransferase
3. LysoPA(10:0/0:0) + Isotridecanoyl-CoA => Coenzyme A + PA(10:0/i-13:0); catalysed by 1-Acyl-sn-glycerol-3-phosphate acyltransferase epsilon

References:
PMID 16678169, PMID 21173190, PMID 22409430, PMID 16460752, PMID 24549054, PMID 7772607, PMID 14702039, PMID 17974005